Nucleotide metabolism in Homo sapiens
Subsystem of blankName (saracardoso/Metabolic_Models), a genome-scale metabolic model of Homo sapiens. It holds 118 reactions and 159 genes.

1. MAR03965, EC 3.6.1.23
   dUDP + H2O -> dUMP + H+ + Pi  (cytosol)
   Genes: DUT
   Rhea 64973, 64972; MetaNetX MNXR101932

2. MAR03968, EC 2.7.4.9
   ADP + dUDP <-> ATP + dUMP  (cytosol)
   Genes: DTYMK
   Rhea 30658, 30655; KEGG R02098; MetaNetX MNXR105160

3. MAR03966, EC 3.6.1.19
   ATP + H2O -> AMP + H+ + PPi  (mitochondria)
   Genes: ITPA
   Rhea 14246, 14245; KEGG R00087

4. MAR03967, EC 2.7.4.14
   CDP + GDP <-> CMP + GTP  (cytosol)
   Genes: CMPK1
   MetaNetX MNXR97056

5. MAR03999, EC 3.6.1.5
   ADP + H2O -> AMP + H+ + Pi  (extracellular)
   Genes: ENTPD1 or ENTPD3 or ENTPD8
   Evidence: PMID 11278936
   Rhea 61437, 61436; KEGG R00122; MetaNetX MNXR96129 Closed in the default model.

6. MAR04024, EC 2.7.4.14, 2.7.4.25
   ADP + CDP <-> ATP + CMP  (cytosol)
   Genes: CMPK1
   Evidence: PMID 10462544, 11912132, 132087, 7581800, 8867780
   Rhea 11603, 11600; KEGG R00512; MetaNetX MNXR97047

7. MAR04026, EC 2.7.4.14
   ADP + CDP <-> ATP + CMP  (mitochondria)
   Genes: CMPK2
   Evidence: PMID 10462544, 11912132, 132087, 7581800, 8867780
   Rhea 11603, 11600; KEGG R00512; MetaNetX MNXR97047

8. MAR04054, EC 2.7.1.21
   ATP + thymidine -> ADP + dTMP + H+  (cytosol)
   Genes: TK1
   Evidence: PMID 1063125, 14519855, 3457791
   Rhea 19130, 19129; KEGG R01567; MetaNetX MNXR104885

9. MAR04061, EC 3.6.1.39, 3.6.1.5
   H2O + UTP -> H+ + Pi + UDP  (extracellular)
   Genes: ENTPD1 or ENTPD3 or ENTPD8
   Evidence: PMID 15652174, 16752921, 17095758
   Rhea 64901, 64900; KEGG R00159; MetaNetX MNXR101933

10. MAR04083
   adenosine + ATP -> ADP + AMP + H+  (mitochondria)
   Genes: ADK or DCK
   Rhea 20825, 20824; KEGG R00185; MetaNetX MNXR95456

11. MAR04136, EC 3.6.5.1, 3.6.5.2, 3.6.5.3, 3.6.5.4, 3.6.5.5, 3.6.5.6
   GTP + H2O -> GDP + H+ + Pi  (extracellular)
   Genes: ENTPD2 or DNM2 or DNM1L or EEF1A2 or DNM1 or ENTPD1 or EFL1 or EEF1A1 or GFM2 or EEF2 or ENTPD3 or GFM1 or CANT1 or TUFM or ENTPD5 or ENTPD8 or ENTPD4 or ENTPD6 or DNM3
   Evidence: PMID 15652174, 16752921, 17095758
   Rhea 19670, 19669; KEGG R00335; MetaNetX MNXR102043

12. MAR04180, EC 2.7.1.48
   ATP + cytidine -> ADP + CMP + H+  (cytosol)
   Genes: UCK1 or UCK2 or UCKL1
   Evidence: PMID 132087, 64250
   Rhea 24675, 24674; KEGG R00513; MetaNetX MNXR97041

13. MAR04185, EC 2.7.7.4
   ATP + H+ + sulfate -> adenylyl sulfate + PPi  (cytosol)
   Genes: PAPSS1 or PAPSS2
   Evidence: PMID 10679223
   KEGG R00529; MetaNetX MNXR104240

14. MAR04186, EC 2.7.1.25
   adenylyl sulfate + ATP -> ADP + H+ + PAPS  (cytosol)
   Genes: PAPSS1 or PAPSS2
   Evidence: PMID 10679223, 11931637
   KEGG R00509; MetaNetX MNXR95159

15. MAR04342, EC 3.6.1.5, 3.6.1.6
   H2O + IDP -> H+ + IMP + Pi  (extracellular)
   Genes: ENTPD2 or ENTPD1 or ENTPD3 or CANT1 or ENTPD5 or ENTPD8 or ENTPD4 or ENTPD6
   Evidence: PMID 15652174, 16752921, 17095758
   Rhea 35208, 35207; KEGG R00961; MetaNetX MNXR100807 Closed in the default model.

16. MAR04344, EC 1.3.1.1
   5,6-Dihydrouracil + NAD+ <-> H+ + NADH + uracil  (cytosol)
   Evidence: PMID 1260500
   Rhea 20192, 20189; KEGG R00977; MetaNetX MNXR97816

17. MAR04680, EC 2.4.2.3
   2-deoxy-D-ribose-1-phosphate + uracil <-> deoxyuridine + Pi  (cytosol)
   Genes: UPP2 or UPP1
   Evidence: PMID 14038100, 14156740, 6198074, 7838140
   KEGG R02484; MetaNetX MNXR97818

18. MAR04641, EC 2.7.1.21
   ATP + deoxyuridine -> ADP + dUMP + H+  (cytosol)
   Genes: TK1
   Evidence: PMID 1063125, 16630572, 3457791
   KEGG R02099; MetaNetX MNXR97817

19. MAR04483, EC 2.7.1.21
   ATP + thymidine -> ADP + dTMP + H+  (mitochondria)
   Genes: TK2
   Evidence: PMID 1063125, 14519855, 3457791
   Rhea 19130, 19129; KEGG R01567; MetaNetX MNXR104885

20. MAR04516, EC 3.6.1.12
   dCDP + H2O -> dCMP + H+ + Pi  (cytosol)
   Genes: DCTPP1
   Evidence: PMID 6121703
   Rhea 64953, 64952; KEGG R01667; MetaNetX MNXR101930

21. MAR04507, EC 3.5.4.12
   dCMP + H2O -> dUMP + NH3  (cytosol)
   Genes: DCTD
   Evidence: PMID 8448179
   Rhea 22925, 22924; KEGG R01663; MetaNetX MNXR97185

22. MAR08450, EC 2.7.4.14
   dCDP + dGDP <-> dCMP + dGTP  (cytosol)
   Genes: CMPK1
   MetaNetX MNXR97049

23. MAR08452, EC 2.7.4.14
   2 dCDP <-> dCMP + dCTP  (cytosol)
   Genes: CMPK1
   MetaNetX MNXR97050

24. MAR08454, EC 2.7.4.14
   dADP + dCDP <-> dATP + dCMP  (cytosol)
   Genes: CMPK1
   MetaNetX MNXR97051

25. MAR07160, EC 2.7.7.7
   0.3 dATP + 0.2 dCTP + 0.2 dGTP + 0.3 dTTP -> DNA + PPi  (cytosol)
   Genes: (POLE4 and POLE3) or (POLD1 and POLD3 and POLD2 and POLD4) or (POLA2 and POLA1) or (POLA2 and POLD1 and POLD3 and POLE2 and POLA1 and POLD2 and POLE4 and POLE3 and POLD4 and POLE) or REV3L or POLQ or POLB or POLI or RFC5 or TENT4A or POLK or POLM or POLN or MYBBP1A or POLG or POLL or POLH or POLG2
   KEGG R00379

26. MAR07163, EC 3.1.11.2
   DNA + H2O -> 0.3 dAMP + 0.2 dCMP + 0.2 dGMP + 0.3 dTMP + H+  (cytosol)
   Genes: (RAD1 and RAD9A) or ATRIP or TREX2 or TREX1 Closed in the default model.

27. MAR08456, EC 2.7.4.14
   dCDP + UDP <-> dCMP + UTP  (cytosol)
   Genes: CMPK1
   MetaNetX MNXR97052

28. MAR08463, EC 2.7.4.14
   CDP + dCDP <-> CTP + dCMP  (cytosol)
   Genes: CMPK1
   MetaNetX MNXR97056

29. MAR07161, EC 2.7.7.6, 2.7.7.19, 2.7.7.52
   0.18 ATP + 0.3 CTP + 0.34 GTP + 0.18 UTP -> PPi + RNA  (cytosol)
   Genes: (POLR3G or POLR3GL) and (PAPOLA or PAPOLG or TENT2 or PAPOLB) and (TUT7 or TUT4 or TUT1) and POLR2J and POLR3B and POLR2B and POLR3E and POLR1H and POLR1A and POLR2E and POLRMT and POLR2F and POLR3H and POLR2C and POLR2I and MTPAP and POLR1B and POLR3F and POLR1E and POLR2D and POLR2K and POLR3A and POLR3K and POLR2H and POLR2G and POLR3D and POLR1C and POLR2L and POLR2A and POLR3C and POLR1D
   KEGG R00444 Closed in the default model.

30. MAR07164, EC 3.1.11.2
   H2O + RNA -> 0.18 AMP + 0.3 CMP + 0.34 GMP + H+ + 0.18 UMP  (cytosol)
   Genes: (RAD1 and RAD9A) or ATRIP or TREX2 or TREX1 Closed in the default model.

31. MAR07863, EC 2.7.4.14
   CDP + UDP <-> CTP + UMP  (cytosol)
   Genes: CMPK1
   MetaNetX MNXR105119

32. MAR08465, EC 2.7.4.14
   2 CDP <-> CMP + CTP  (cytosol)
   Genes: CMPK1
   MetaNetX MNXR96876

33. MAR07865, EC 2.7.4.14
   2 UDP <-> UMP + UTP  (cytosol)
   Genes: CMPK1
   MetaNetX MNXR105120

34. MAR07867, EC 2.7.4.14
   GDP + UDP <-> GTP + UMP  (cytosol)
   Genes: CMPK1
   MetaNetX MNXR105121

35. MAR07869, EC 2.7.4.14
   dADP + UDP <-> dATP + UMP  (cytosol)
   Genes: CMPK1
   MetaNetX MNXR105122

36. MAR08469, EC 2.7.4.14
   CDP + dADP <-> CMP + dATP  (cytosol)
   Genes: CMPK1
   MetaNetX MNXR97059

37. MAR07871, EC 2.7.4.14
   dCDP + UDP <-> dCTP + UMP  (cytosol)
   Genes: CMPK1
   MetaNetX MNXR105123

38. MAR08471, EC 2.7.4.14
   CDP + dCDP <-> CMP + dCTP  (cytosol)
   Genes: CMPK1
   MetaNetX MNXR97060

39. MAR07873, EC 2.7.4.14
   dGDP + UDP <-> dGTP + UMP  (cytosol)
   Genes: CMPK1
   MetaNetX MNXR105124

40. MAR08448, EC 2.7.4.14
   CDP + dGDP <-> CMP + dGTP  (cytosol)
   Genes: CMPK1
   MetaNetX MNXR97048

41. MAR08467, EC 2.7.4.14
   CDP + UDP <-> CMP + UTP  (cytosol)
   Genes: CMPK1
   MetaNetX MNXR97058

42. MAR04601, EC 2.7.1.113
   ATP + deoxyguanosine -> ADP + dGMP + H+  (mitochondria)
   Genes: DGUOK
   Evidence: PMID 15748706
   KEGG R01967; MetaNetX MNXR97323

43. MAR08481
   dADP + dGDP <-> dATP + dGMP  (mitochondria)
   MetaNetX MNXR97324

44. MAR04633, EC 2.7.1.76
   ATP + deoxyadenosine -> ADP + dAMP + H+  (cytosol)
   Genes: ADA
   Evidence: PMID 11812127, 202960
   KEGG R02089; MetaNetX MNXR97079

45. MAR04806, EC 2.1.2.2
   10-formyl-THF + GAR -> H+ + N-formyl-GAR + THF  (cytosol)
   Genes: GART
   Evidence: PMID 11381136, 4084560, 9265631
   KEGG R04325; MetaNetX MNXR99623

46. MAR05394, EC 3.5.4.15
   guanosine + H2O -> NH3 + xanthosine  (cytosol)
   Evidence: PMID 10348987, 14725335
   KEGG R02145; MetaNetX MNXR105466 Closed in the default model.

47. MAR07162, EC 2.7.7.8
   0.18 ADP + 0.3 CDP + 0.34 GDP + 0.18 UDP -> Pi + RNA  (cytosol)
   Genes: (POLR3G or POLR3GL) and (PAPOLA or PAPOLG or TENT2 or PAPOLB) and (TUT7 or TUT4 or TUT1) and POLR2J and POLR3B and POLR2B and POLR3E and POLR1H and POLR1A and POLR2E and POLRMT and POLR2F and POLR3H and POLR2C and POLR2I and MTPAP and POLR1B and POLR3F and POLR1E and POLR2D and POLR2K and POLR3A and POLR3K and POLR2H and POLR2G and POLR3D and POLR1C and POLR2L and POLR2A and POLR3C and POLR1D

48. MAR07713, EC 3.1.3.5
   AMP + H2O -> adenosine + Pi  (lysosome)
   Genes: NT5C2 or NT5C1A or NT5C3A or NT5C or NT5E or NT5C3B or NT5C1B or NT5M or NT5C1B-RDH14
   Rhea 29376, 29375; KEGG R00183; MetaNetX MNXR102037 Closed in the default model.

49. MAR07716, EC 3.1.3.5
   H2O + UMP -> Pi + uridine  (lysosome)
   Genes: NT5C2 or NT5C1A or NT5C3A or NT5C or NT5E or NT5C3B or NT5C1B or NT5M or NT5C1B-RDH14
   Rhea 29360, 29359; KEGG R00963; MetaNetX MNXR102032 Closed in the default model.

50. MAR07721, EC 3.1.3.5
   CMP + H2O -> cytidine + Pi  (lysosome)
   Genes: NT5C2 or NT5C1A or NT5C3A or NT5C or NT5E or NT5C3B or NT5C1B or NT5M or NT5C1B-RDH14
   Rhea 29368, 29367; KEGG R00511; MetaNetX MNXR102034 Closed in the default model.

51. MAR07725, EC 3.1.3.-
   dTMP + H2O -> Pi + thymidine  (lysosome)
   Genes: NT5C2 or NT5C1A or NT5C3A or NT5C or NT5E or NT5C3B or NT5C1B or NT5M or NT5C1B-RDH14
   Rhea 11081, 11080; KEGG R01569; MetaNetX MNXR102035 Closed in the default model.

52. MAR07728, EC 3.1.3.5
   GMP + H2O -> guanosine + Pi  (lysosome)
   Genes: NT5C2 or NT5C1A or NT5C3A or NT5C or NT5E or NT5C3B or NT5C1B or NT5M or NT5C1B-RDH14
   Rhea 27715, 27714; KEGG R01227; MetaNetX MNXR100381 Closed in the default model.

53. MAR07800, EC 2.7.4.3
   ADP + GDP -> AMP + GTP  (cytosol)
   Genes: AK5
   Rhea 29866, 29863; MetaNetX MNXR95452 Closed in the default model.

54. MAR07801, EC 2.7.4.10
   ADP + GDP <-> AMP + GTP  (mitochondria)
   Genes: AK3
   Rhea 29866, 29863; MetaNetX MNXR95452

55. MAR07802, EC 2.7.4.3
   2 dADP -> dAMP + dATP  (cytosol)
   Genes: AK5
   MetaNetX MNXR95454 Closed in the default model.

56. MAR07866, EC 2.7.4.14
   2 UDP <-> UMP + UTP  (nucleus)
   Genes: CMPK1
   MetaNetX MNXR105120

57. MAR07864, EC 2.7.4.14
   CDP + UDP <-> CTP + UMP  (nucleus)
   Genes: CMPK1
   MetaNetX MNXR105119

58. MAR07885, EC 2.7.4.6
   ADP + CTP -> ATP + CDP  (nucleus)
   Genes: NME1-NME2 or NME1 or NME2
   Rhea 25240, 25237; KEGG R00570; MetaNetX MNXR101936 Closed in the default model.

59. MAR08449, EC 2.7.4.14
   CDP + dGDP <-> CMP + dGTP  (nucleus)
   Genes: CMPK1
   MetaNetX MNXR97049

60. MAR07874, EC 2.7.4.14
   dGDP + UDP <-> dGTP + UMP  (nucleus)
   Genes: CMPK1
   MetaNetX MNXR105124

61. MAR07888, EC 2.7.4.6
   ADP + dGTP -> ATP + dGDP  (nucleus)
   Genes: NME1-NME2 or NME1 or NME2
   Rhea 27693, 27690; KEGG R01857; MetaNetX MNXR96118 Closed in the default model.

62. MAR08451, EC 2.7.4.14
   dCDP + dGDP <-> dCMP + dGTP  (nucleus)
   Genes: CMPK1
   MetaNetX MNXR97050

63. MAR08453, EC 2.7.4.14
   2 dCDP <-> dCMP + dCTP  (nucleus)
   Genes: CMPK1
   MetaNetX MNXR97051

64. MAR08455, EC 2.7.4.14
   dADP + dCDP <-> dATP + dCMP  (nucleus)
   Genes: CMPK1
   MetaNetX MNXR97052

65. MAR07870, EC 2.7.4.14
   dADP + UDP <-> dATP + UMP  (nucleus)
   Genes: CMPK1
   MetaNetX MNXR105122

66. MAR07892, EC 2.7.4.6
   ADP + dATP <-> ATP + dADP  (nucleus)
   Genes: NME1-NME2 or NME1 or NME2
   Rhea 27677, 27674; KEGG R01137; MetaNetX MNXR101940

67. MAR08470, EC 2.7.4.14
   CDP + dADP <-> CMP + dATP  (nucleus)
   Genes: CMPK1
   MetaNetX MNXR97060

68. MAR07868, EC 2.7.4.14
   GDP + UDP <-> GTP + UMP  (nucleus)
   Genes: CMPK1
   MetaNetX MNXR105121

69. MAR07872, EC 2.7.4.14
   dCDP + UDP <-> dCTP + UMP  (nucleus)
   Genes: CMPK1
   MetaNetX MNXR105123

70. MAR07891, EC 2.7.4.6
   ADP + dCTP -> ATP + dCDP  (nucleus)
   Genes: NME1-NME2 or NME1 or NME2
   Rhea 27681, 27678; KEGG R02326; MetaNetX MNXR101939 Closed in the default model.

71. MAR08457, EC 2.7.4.14
   dCDP + UDP <-> dCMP + UTP  (nucleus)
   Genes: CMPK1
   MetaNetX MNXR97047

72. MAR08459, EC 2.7.4.14
   ADP + dCDP <-> ATP + dCMP  (nucleus)
   Genes: CMPK1
   Rhea 25097, 25094; KEGG R01665; MetaNetX MNXR97056

73. MAR08460, EC 2.7.4.14
   CDP + dCDP <-> CTP + dCMP  (nucleus)
   Genes: CMPK1
   MetaNetX MNXR97057

74. MAR08466, EC 2.7.4.14
   2 CDP <-> CMP + CTP  (nucleus)
   Genes: CMPK1
   MetaNetX MNXR97058

75. MAR08462, EC 2.7.4.14
   dCDP + GDP <-> dCMP + GTP  (nucleus)
   Genes: CMPK1
   MetaNetX MNXR97054

76. MAR08478, EC 2.7.1.74
   ADP + dCMP + H+ <-> ATP + deoxycytidine  (nucleus)
   Genes: DCK
   KEGG R01666; MetaNetX MNXR97184

77. MAR08479, EC 2.7.1.74
   dCMP + H+ + UDP <-> deoxycytidine + UTP  (nucleus)
   Genes: DCK
   MetaNetX MNXR97185

78. MAR08480, EC 3.5.4.5
   deoxycytidine + H2O -> deoxyuridine + NH3  (nucleus)
   Genes: AICDA
   KEGG R02485; MetaNetX MNXR97208 Closed in the default model.

79. MAR07884, EC 2.7.4.6
   ADP + UTP -> ATP + UDP  (nucleus)
   Genes: NME1-NME2 or NME1 or NME2
   Rhea 25101, 25098; KEGG R00156; MetaNetX MNXR101935 Closed in the default model.

80. MAR08468, EC 2.7.4.14
   CDP + UDP <-> CMP + UTP  (nucleus)
   Genes: CMPK1
   MetaNetX MNXR97059

81. MAR08472, EC 2.7.4.14
   CDP + dCDP <-> CMP + dCTP  (nucleus)
   Genes: CMPK1

82. MAR07876, EC 2.7.4.14
   ADP + UDP <-> ATP + UMP  (nucleus)
   Genes: CMPK1
   Rhea 24403, 24400; KEGG R00158; MetaNetX MNXR105118

83. MAR08458, EC 2.7.4.14
   ADP + CDP <-> ATP + CMP  (nucleus)
   Genes: CMPK1
   Rhea 11603, 11600; KEGG R00512; MetaNetX MNXR97053

84. MAR08464, EC 2.7.4.14
   CDP + GDP <-> CMP + GTP  (nucleus)
   Genes: CMPK1
   MetaNetX MNXR96876

85. MAR07875, EC 2.7.4.14
   ADP + UDP -> ATP + UMP  (mitochondria)
   Genes: CMPK2
   Rhea 24403, 24400; KEGG R00158; MetaNetX MNXR105118 Closed in the default model.

86. MAR07717
   H2O + UMP -> Pi + uridine  (mitochondria)
   Genes: NT5C2 or NT5C1A or NT5C3A or NT5C or NT5E or NT5C3B or NT5C1B or NT5M or NT5C1B-RDH14
   Rhea 29360, 29359; KEGG R00963; MetaNetX MNXR102032 Closed in the default model.

87. MAR07878, EC 2.7.4.6
   ADP + dITP -> ATP + dIDP  (cytosol)
   Genes: NME1-NME2 or NME3 or NME4 or NME5 or NME7 or NME6 or NME1 or NME2
   Rhea 30942, 30939; KEGG R03530; MetaNetX MNXR101934 Closed in the default model.

88. MAR07879, EC 3.6.1.19
   dITP + H2O -> dIMP + H+ + PPi  (cytosol)
   Genes: ITPA
   Rhea 28343, 28342; MetaNetX MNXR102050

89. MAR07880, EC 3.1.3.-
   dIMP + H2O -> deoxyinosine + Pi  (cytosol)
   Genes: NT5C
   MetaNetX MNXR102031

90. MAR07881, EC 2.7.4.6
   ADP + dITP -> ATP + dIDP  (nucleus)
   Genes: NME1-NME2 or NME1 or NME2
   Rhea 30942, 30939; KEGG R03530; MetaNetX MNXR101934 Closed in the default model.

91. MAR07882, EC 2.7.4.6
   ADP + GTP -> ATP + GDP  (nucleus)
   Genes: NME1-NME2 or NME1 or NME2
   Rhea 27689, 27686; KEGG R00330; MetaNetX MNXR96119 Closed in the default model.

92. MAR07883, EC 2.7.4.6
   ADP + UTP -> ATP + UDP  (mitochondria)
   Genes: NME1-NME2 or NME3 or NME4 or NME5 or NME7 or AK9 or NME6 or NME1 or NME2
   Rhea 25101, 25098; KEGG R00156; MetaNetX MNXR101935 Closed in the default model.

93. MAR07886, EC 2.7.4.6
   ADP + dTTP <-> ATP + dTDP  (mitochondria)
   Genes: NME1-NME2 or NME3 or NME4 or NME5 or NME7 or AK9 or NME6 or NME1 or NME2
   Rhea 27685, 27682; KEGG R02093; MetaNetX MNXR101937

94. MAR07887, EC 2.7.4.6
   ADP + dTTP -> ATP + dTDP  (nucleus)
   Genes: NME1-NME2 or NME1 or NME2
   Rhea 27685, 27682; KEGG R02093; MetaNetX MNXR101937 Closed in the default model.

95. MAR07889, EC 2.7.4.6
   ADP + dUTP -> ATP + dUDP  (nucleus)
   Genes: NME1-NME2 or NME1 or NME2
   Rhea 28585, 28582; KEGG R02331; MetaNetX MNXR101938 Closed in the default model.

96. MAR07890, EC 2.7.4.6
   ADP + dCTP <-> ATP + dCDP  (mitochondria)
   Genes: NME1-NME2 or NME3 or NME4 or NME5 or NME7 or AK9 or NME6 or NME1 or NME2
   Rhea 27681, 27678; KEGG R02326; MetaNetX MNXR101939

97. MAR07893, EC 2.7.4.6
   ADP + ITP -> ATP + IDP  (nucleus)
   Genes: NME1-NME2 or NME1 or NME2
   Rhea 30350, 30347; KEGG R00722; MetaNetX MNXR101941 Closed in the default model.

98. MAR08083, EC 3.1.4.35
   cGMP + H2O -> GMP + H+  (nucleus)
   Genes: PDE4A or PDE8A or PDE6C or PDE4C or PDE10A or PDE8B or PDE4D or PDE1A or PDE1B or PDE11A or PDE6A or PDE6B or IL18BP or PDE5A or PDE6H or PDE3B or PDE1C or PDE6D or PDE9A or PDE7B or PDE3A or PDE4B or PDE6G or PDE2A or PDE7A
   KEGG R01234; MetaNetX MNXR100078 Closed in the default model.

99. MAR08085, EC 3.1.4.17
   cGMP + H2O -> GMP + H+  (Golgi apparatus)
   Genes: PDE4A or PDE8A or PDE6C or PDE4C or PDE10A or PDE8B or PDE4D or PDE1A or PDE1B or PDE11A or PDE6A or PDE6B or IL18BP or PDE5A or PDE6H or PDE3B or PDE1C or PDE6D or PDE9A or PDE7B or PDE3A or PDE4B or PDE6G or PDE2A or PDE7A
   KEGG R01234; MetaNetX MNXR100078 Closed in the default model.

100. MAR08087, EC 3.1.4.17
   cAMP + H2O -> AMP + H+  (Golgi apparatus)
   Genes: PDE4A or PDE8A or PDE6C or PDE4C or PDE10A or PDE8B or PDE4D or PDE1A or PDE1B or PDE11A or PDE6A or PDE6B or IL18BP or PDE5A or PDE6H or PDE3B or PDE1C or PDE6D or PDE9A or PDE7B or PDE3A or PDE4B or PDE6G or PDE2A or PDE7A
   KEGG R00191; MetaNetX MNXR95886 Closed in the default model.

101. MAR08443, EC 3.6.1.13
   ADP-glucose + H2O -> AMP + glucose-1-phosphate + 2 H+  (cytosol)
   Genes: NUDT5 or ADPRM or NUDT9
   KEGG R00951; MetaNetX MNXR95478

102. MAR08444, EC 3.6.1.13
   ADP-mannose + H2O -> AMP + 2 H+ + mannose-1-phosphate  (cytosol)
   Genes: NUDT5 or ADPRM or NUDT9
   KEGG R02677; MetaNetX MNXR95479

103. MAR08445
   ATP + cytidine -> ADP + CMP + H+  (mitochondria)
   Genes: UCK1 or UCK2 or UCKL1
   Rhea 24675, 24674; KEGG R00513; MetaNetX MNXR97039

104. MAR08446, EC 3.5.4.5
   cytidine + H2O -> NH3 + uridine  (nucleus)
   Genes: AICDA
   KEGG R01878; MetaNetX MNXR97043 Closed in the default model.

105. MAR08461, EC 2.7.4.3
   dCDP + GDP -> dCMP + GTP  (cytosol)
   Genes: AK5
   MetaNetX MNXR97057 Closed in the default model.

106. MAR08473, EC 3.5.4.4
   deoxyadenosine + H2O -> deoxyinosine + NH3  (extracellular)
   Genes: ADA
   KEGG R02556; MetaNetX MNXR97079

107. MAR08474, EC 3.6.1.5, 3.6.1.6, 3.6.1.42
   ATP + 2 H2O -> AMP + 2 H+ + 2 Pi  (extracellular)
   Genes: ENTPD2 or ENTPD1 or ENTPD3 or CANT1 or ENTPD5 or ENTPD8 or ENTPD4 or ENTPD6
   Rhea 20989, 20988; KEGG R00085; MetaNetX MNXR96128 Closed in the default model.

108. MAR08477
   ADP + dCMP + H+ <-> ATP + deoxycytidine  (mitochondria)
   Genes: DCK
   KEGG R01666; MetaNetX MNXR95433

109. MAR08482, EC 1.8.1.9
   H+ + NADPH + oxidized thioredoxin -> NADP+ + thioredoxin  (mitochondria)
   Genes: TXNRD2 or TXNRD3 or TXNRD1
   KEGG R02016; MetaNetX MNXR104766 Closed in the default model.

110. MAR08483, EC 3.6.1.23
   dUTP + H2O -> dUMP + H+ + PPi  (nucleus)
   Genes: DUT
   Rhea 10249, 10248; KEGG R02100; MetaNetX MNXR97869

111. MAR08485, EC 3.6.1.6
   H2O + UDP -> H+ + Pi + UMP  (Golgi apparatus)
   Genes: CANT1 or ENTPD4 or ENTPD6
   Rhea 64877, 64876; KEGG R00155; MetaNetX MNXR101931

112. MAR08486, EC 2.4.2.1
   adenosine + Pi <-> adenine + ribose-1-phosphate  (cytosol)
   Genes: PNP
   KEGG R01561; MetaNetX MNXR103343

113. MAR08487, EC 3.1.3.5
   H2O + UMP -> Pi + uridine  (extracellular)
   Genes: NT5C3A or NT5E
   Rhea 29360, 29359; KEGG R00963; MetaNetX MNXR102032

114. MAR08488, EC 3.6.1.19
   H2O + XTP -> H+ + PPi + xanthosine-5-phosphate  (cytosol)
   Genes: ITPA
   KEGG R02720; MetaNetX MNXR102051

115. MAR08489, EC 3.6.1.19
   H2O + ITP -> H+ + IMP + PPi  (cytosol)
   Genes: ITPA
   Rhea 29400, 29399; KEGG R00720; MetaNetX MNXR102056

116. MAR04640, EC 2.7.4.4, 2.7.4.9
   ATP + dUMP -> ADP + dUDP  (mitochondria)
   Genes: DTYMK
   Evidence: PMID 13363863, 13363863
   Rhea 30656, 30655; KEGG R02098; MetaNetX MNXR105160

117. MAR06625, EC 2.7.1.21
   ATP + deoxyuridine -> ADP + dUMP + H+  (mitochondria)
   Genes: TK2
   KEGG R02099; MetaNetX MNXR97817

118. MAR06626, EC 3.1.3.-
   dUMP + H2O -> deoxyuridine + Pi  (mitochondria)
   Genes: NT5C or NT5M
   KEGG R02102; MetaNetX MNXR102028

Genes: DUT, ITPA, CMPK1, DTYMK, ENTPD1, ENTPD3, ENTPD8, CMPK2, TK1, ADK, DCK, ENTPD2, DNM2, DNM1L, EEF1A2, DNM1, EFL1, EEF1A1, GFM2, EEF2, GFM1, CANT1, TUFM, ENTPD5, ENTPD4, ENTPD6, DNM3, UCK1, UCK2, UCKL1, PAPSS1, PAPSS2, TK2, DCTD, DCTPP1, DGUOK, ADA, UPP2, UPP1, GART, NT5C, NT5M, POLE4, POLE3, POLD1, POLD3, POLD2, POLD4, POLA2, POLA1, POLE2, POLE, REV3L, POLQ, POLB, POLI, RFC5, TENT4A, POLK, POLM, POLN, MYBBP1A, POLG, POLL, POLH, POLG2, POLR3G, POLR3GL, PAPOLA, PAPOLG, TENT2, PAPOLB, TUT7, TUT4, TUT1, POLR2J, POLR3B, POLR2B, POLR3E, POLR1H, POLR1A, POLR2E, POLRMT, POLR2F, POLR3H, POLR2C, POLR2I, MTPAP, POLR1B, POLR3F, POLR1E, POLR2D, POLR2K, POLR3A, POLR3K, POLR2H, POLR2G, POLR3D, POLR1C, POLR2L, POLR2A, POLR3C, POLR1D, RAD1, RAD9A, ATRIP, TREX2, TREX1, NT5C2, NT5C1A, NT5C3A, NT5E, NT5C3B, NT5C1B, NT5C1B-RDH14, AK5, AK3, NME1-NME2, NME3, NME4, NME5, NME7, NME6, NME1, NME2, AK9, PDE4A, PDE8A, PDE6C, PDE4C, PDE10A, PDE8B, PDE4D, PDE1A, PDE1B, PDE11A, PDE6A, PDE6B, IL18BP, PDE5A, PDE6H, PDE3B, PDE1C, PDE6D, PDE9A, PDE7B, PDE3A, PDE4B, PDE6G, PDE2A, PDE7A, NUDT5, ADPRM, NUDT9, AICDA, TXNRD2, TXNRD3, TXNRD1, PNP